Fatty acid metabolism - Sphingobium sp. TA15
KEGG pathway spta01212
Organism: Sphingobium sp. TA15 (Prokaryotes > Bacteria > Alphaproteobacteria > Sphingobium)
The steps and any description are KEGG's general ones. This genome's genes are matched to them by orthology.
Only part of this genome's gene assignments is listed here.
Class: Pathway map

Fatty acid biosynthesis, elongation (module M00083, complete in this genome):
(1) Acetyl-[acyl-carrier protein] + Malonyl-[acyl-carrier protein] => Acetoacetyl-[acp]. Acetyl-[acyl-carrier protein] + Malonyl-[acyl-carrier protein] <=> Acetoacetyl-[acp] + CO2 + Acyl-carrier protein (R04355, EC 2.3.1.179). Catalysed by 3-oxoacyl-[acyl-carrier-protein] synthase II: Sj15T_07550.
(2) Acetoacetyl-[acp] => (3R)-3-Hydroxybutanoyl-[acyl-carrier protein]. Reaction R04533.
(3) (3R)-3-Hydroxybutanoyl-[acyl-carrier protein] => But-2-enoyl-[acyl-carrier protein]. Reaction R04428.
(4) But-2-enoyl-[acyl-carrier protein] => Butyryl-[acp]. Butyryl-[acp] + NAD+ <=> But-2-enoyl-[acyl-carrier protein] + NADH + H+ (R04429, EC 1.3.1.9). Catalysed by enoyl-[acyl-carrier protein] reductase I: fabI-2 (Sj15T_29090). Alternatively: Butyryl-[acp] + NADP+ <=> But-2-enoyl-[acyl-carrier protein] + NADPH + H+ (R04430, EC 1.3.1.10). Catalysed by enoyl-[acyl-carrier protein] reductase I: fabI-2.
(5) Butyryl-[acp] + Malonyl-[acyl-carrier protein] => 3-Oxohexanoyl-[acp]. Butyryl-[acp] + Malonyl-[acyl-carrier protein] <=> 3-Oxohexanoyl-[acp] + CO2 + Acyl-carrier protein (R04952, EC 2.3.1.179). Catalysed by 3-oxoacyl-[acyl-carrier-protein] synthase II: Sj15T_07550.
(6) 3-Oxohexanoyl-[acp] => (3R)-3-Hydroxyhexanoyl-[acyl-carrier protein]. Reaction R04953.
(7) (3R)-3-Hydroxyhexanoyl-[acyl-carrier protein] => trans-Hex-2-enoyl-[acp]. Reaction R04954.
(8) trans-Hex-2-enoyl-[acp] => Hexanoyl-[acp]. Hexanoyl-[acp] + NAD+ <=> trans-Hex-2-enoyl-[acp] + NADH + H+ (R04955, EC 1.3.1.9). Catalysed by enoyl-[acyl-carrier protein] reductase I: fabI-2. Alternatively: Hexanoyl-[acp] + NADP+ <=> trans-Hex-2-enoyl-[acp] + NADPH + H+ (R04956, EC 1.3.1.10). Catalysed by enoyl-[acyl-carrier protein] reductase I: fabI-2.
(9) Hexanoyl-[acp] + Malonyl-[acyl-carrier protein] => 3-Oxooctanoyl-[acp]. Hexanoyl-[acp] + Malonyl-[acyl-carrier protein] <=> 3-Oxooctanoyl-[acp] + CO2 + Acyl-carrier protein (R04957, EC 2.3.1.179). Catalysed by 3-oxoacyl-[acyl-carrier-protein] synthase II: Sj15T_07550.
(10) 3-Oxooctanoyl-[acp] => (3R)-3-Hydroxyoctanoyl-[acyl-carrier protein]. Reaction R04536.
(11) (3R)-3-Hydroxyoctanoyl-[acyl-carrier protein] => trans-Oct-2-enoyl-[acp]. Reaction R04537.
(12) trans-Oct-2-enoyl-[acp] => Octanoyl-[acp]. Octanoyl-[acp] + NAD+ <=> trans-Oct-2-enoyl-[acp] + NADH + H+ (R04958, EC 1.3.1.9). Catalysed by enoyl-[acyl-carrier protein] reductase I: fabI-2. Alternatively: Octanoyl-[acp] + NADP+ <=> trans-Oct-2-enoyl-[acp] + NADPH + H+ (R04959, EC 1.3.1.10). Catalysed by enoyl-[acyl-carrier protein] reductase I: fabI-2.
(13) Octanoyl-[acp] + Malonyl-[acyl-carrier protein] => 3-Oxodecanoyl-[acp]. Octanoyl-[acp] + Malonyl-[acyl-carrier protein] <=> 3-Oxodecanoyl-[acp] + CO2 + Acyl-carrier protein (R04960, EC 2.3.1.179). Catalysed by 3-oxoacyl-[acyl-carrier-protein] synthase II: Sj15T_07550.
(14) 3-Oxodecanoyl-[acp] => (3R)-3-Hydroxydecanoyl-[acyl-carrier protein]. Reaction R04534.
(15) (3R)-3-Hydroxydecanoyl-[acyl-carrier protein] => trans-Dec-2-enoyl-[acp]. Reaction R04535.
(16) trans-Dec-2-enoyl-[acp] => Decanoyl-[acp]. Decanoyl-[acp] + NAD+ <=> trans-Dec-2-enoyl-[acp] + NADH + H+ (R04961, EC 1.3.1.9). Catalysed by enoyl-[acyl-carrier protein] reductase I: fabI-2. Alternatively: Decanoyl-[acp] + NADP+ <=> trans-Dec-2-enoyl-[acp] + NADPH + H+ (R04962, EC 1.3.1.10). Catalysed by enoyl-[acyl-carrier protein] reductase I: fabI-2.
(17) Decanoyl-[acp] + Malonyl-[acyl-carrier protein] => 3-Oxododecanoyl-[acp]. Decanoyl-[acp] + Malonyl-[acyl-carrier protein] <=> 3-Oxododecanoyl-[acp] + CO2 + Acyl-carrier protein (R04963, EC 2.3.1.179). Catalysed by 3-oxoacyl-[acyl-carrier-protein] synthase II: Sj15T_07550.
(18) 3-Oxododecanoyl-[acp] => (3R)-3-Hydroxydodecanoyl-[acyl-carrier protein]. Reaction R04964.
(19) (3R)-3-Hydroxydodecanoyl-[acyl-carrier protein] => trans-Dodec-2-enoyl-[acp]. Reaction R04965.
(20) trans-Dodec-2-enoyl-[acp] => Dodecanoyl-[acyl-carrier protein]. Dodecanoyl-[acyl-carrier protein] + NAD+ <=> trans-Dodec-2-enoyl-[acp] + NADH + H+ (R04724, EC 1.3.1.9). Catalysed by enoyl-[acyl-carrier protein] reductase I: fabI-2. Alternatively: Dodecanoyl-[acyl-carrier protein] + NADP+ <=> trans-Dodec-2-enoyl-[acp] + NADPH + H+ (R04725, EC 1.3.1.10). Catalysed by enoyl-[acyl-carrier protein] reductase I: fabI-2.
(21) Dodecanoyl-[acyl-carrier protein] + Malonyl-[acyl-carrier protein] => 3-Oxotetradecanoyl-[acp]. Dodecanoyl-[acyl-carrier protein] + Malonyl-[acyl-carrier protein] <=> 3-Oxotetradecanoyl-[acp] + CO2 + Acyl-carrier protein (R04726, EC 2.3.1.179). Catalysed by 3-oxoacyl-[acyl-carrier-protein] synthase II: Sj15T_07550.
(22) 3-Oxotetradecanoyl-[acp] => (3R)-3-Hydroxytetradecanoyl-[acyl-carrier protein]. Reaction R04566.
(23) (3R)-3-Hydroxytetradecanoyl-[acyl-carrier protein] => trans-Tetradec-2-enoyl-[acp]. Reaction R04568.
(24) trans-Tetradec-2-enoyl-[acp] => Tetradecanoyl-[acp]. Tetradecanoyl-[acp] + NAD+ <=> trans-Tetradec-2-enoyl-[acp] + NADH + H+ (R04966, EC 1.3.1.9). Catalysed by enoyl-[acyl-carrier protein] reductase I: fabI-2. Alternatively: Tetradecanoyl-[acp] + NADP+ <=> trans-Tetradec-2-enoyl-[acp] + NADPH + H+ (R04967, EC 1.3.1.10). Catalysed by enoyl-[acyl-carrier protein] reductase I: fabI-2.
(25) Tetradecanoyl-[acp] + Malonyl-[acyl-carrier protein] => 3-Oxohexadecanoyl-[acp]. Tetradecanoyl-[acp] + Malonyl-[acyl-carrier protein] <=> 3-Oxohexadecanoyl-[acp] + CO2 + Acyl-carrier protein (R04968, EC 2.3.1.179). Catalysed by 3-oxoacyl-[acyl-carrier-protein] synthase II: Sj15T_07550.
(26) 3-Oxohexadecanoyl-[acp] => (3R)-3-Hydroxypalmitoyl-[acyl-carrier protein]. Reaction R04543.
(27) (3R)-3-Hydroxypalmitoyl-[acyl-carrier protein] => trans-Hexadec-2-enoyl-[acp]. Reaction R04544.
(28) trans-Hexadec-2-enoyl-[acp] => Hexadecanoyl-[acp]. Hexadecanoyl-[acp] + NAD+ <=> trans-Hexadec-2-enoyl-[acp] + NADH + H+ (R04969, EC 1.3.1.9). Catalysed by enoyl-[acyl-carrier protein] reductase I: fabI-2. Alternatively: Hexadecanoyl-[acp] + NADP+ <=> trans-Hexadec-2-enoyl-[acp] + NADPH + H+ (R04970, EC 1.3.1.10). Catalysed by enoyl-[acyl-carrier protein] reductase I: fabI-2.

Further reactions:
- (S)-3-Hydroxyhexadecanoyl-CoA <=> 3-Oxopalmitoyl-CoA. (S)-3-Hydroxyhexadecanoyl-CoA + NAD+ <=> 3-Oxopalmitoyl-CoA + NADH + H+ (R04737, EC 1.1.1.35). Catalysed by 3-hydroxyacyl-CoA dehydrogenase: Sj15T_28810.
- (S)-3-Hydroxytetradecanoyl-CoA <=> 3-Oxotetradecanoyl-CoA. (S)-3-Hydroxytetradecanoyl-CoA + NAD+ <=> 3-Oxotetradecanoyl-CoA + NADH (R04739, EC 1.1.1.35). Catalysed by 3-hydroxyacyl-CoA dehydrogenase: Sj15T_28810.
- (S)-3-Hydroxydodecanoyl-CoA <=> 3-Oxododecanoyl-CoA. (S)-3-Hydroxydodecanoyl-CoA + NAD+ <=> 3-Oxododecanoyl-CoA + NADH + H+ (R04741, EC 1.1.1.35). Catalysed by 3-hydroxyacyl-CoA dehydrogenase: Sj15T_28810.
- (S)-Hydroxydecanoyl-CoA <=> 3-Oxodecanoyl-CoA. (S)-Hydroxydecanoyl-CoA + NAD+ <=> 3-Oxodecanoyl-CoA + NADH + H+ (R04743, EC 1.1.1.35). Catalysed by 3-hydroxyacyl-CoA dehydrogenase: Sj15T_28810.
- (S)-3-Hydroxyoctanoyl-CoA <=> 3-Oxooctanoyl-CoA. (S)-3-Hydroxyoctanoyl-CoA + NAD+ <=> 3-Oxooctanoyl-CoA + NADH + H+ (R04745, EC 1.1.1.35). Catalysed by 3-hydroxyacyl-CoA dehydrogenase: Sj15T_28810.
- (S)-Hydroxyhexanoyl-CoA <=> 3-Oxohexanoyl-CoA. (S)-Hydroxyhexanoyl-CoA + NAD+ <=> 3-Oxohexanoyl-CoA + NADH + H+ (R04748, EC 1.1.1.35). Catalysed by 3-hydroxyacyl-CoA dehydrogenase: Sj15T_28810.
- 3-Oxohexanoyl-CoA <=> Butanoyl-CoA + Acetyl-CoA. Acetyl-CoA + Butanoyl-CoA <=> CoA + 3-Oxohexanoyl-CoA (R01177, EC 2.3.1.9). Catalysed by acetyl-CoA C-acetyltransferase: thlA (Sj15T_40100).
- (S)-3-Hydroxybutanoyl-CoA <=> Acetoacetyl-CoA. (S)-3-Hydroxybutanoyl-CoA + NAD+ <=> Acetoacetyl-CoA + NADH + H+ (R01975, EC 1.1.1.35). Catalysed by 3-hydroxyacyl-CoA dehydrogenase: Sj15T_28810.
- Acetoacetyl-CoA <=> Acetyl-CoA. 2 Acetyl-CoA <=> CoA + Acetoacetyl-CoA (R00238, EC 2.3.1.9). Catalysed by acetyl-CoA C-acetyltransferase: thlA.
- Acetyl-CoA => Malonyl-CoA. ATP + Acetyl-CoA + HCO3- <=> ADP + Orthophosphate + Malonyl-CoA (R00742, EC 6.4.1.2). Catalysed by acetyl-CoA carboxylase carboxyl transferase subunit beta: accD (Sj15T_14260).
- Acetyl-CoA + Malonyl-[acyl-carrier protein] => Acetoacetyl-[acp]. Acetyl-CoA + Malonyl-[acyl-carrier protein] <=> Acetoacetyl-[acp] + CoA + CO2 (R10707, EC 2.3.1.180). Catalysed by 3-oxoacyl-[acyl-carrier-protein] synthase III: fabH (Sj15T_24710).
- Hexadecanoic acid => Palmitoyl-CoA. ATP + Hexadecanoic acid + CoA <=> AMP + Palmitoyl-CoA + Diphosphate (R01280, EC 6.2.1.3). Catalysed by long-chain-fatty-acid---CoA ligase: Sj15T_28840, Sj15T_30590.
- Hexadecanoyl-[acp] => 3-Oxostearoyl-[acp]. Hexadecanoyl-[acp] + Malonyl-[acyl-carrier protein] <=> 3-Oxostearoyl-[acp] + Acyl-carrier protein + CO2 (R07762, EC 2.3.1.179). Catalysed by 3-oxoacyl-[acyl-carrier-protein] synthase II: Sj15T_07550.
- (2E)-Octadecenoyl-[acp] => Octadecanoyl-[acyl-carrier protein]. (2E)-Octadecenoyl-[acp] + NADH + H+ <=> Octadecanoyl-[acyl-carrier protein] + NAD+ (R07765, EC 1.3.1.9). Catalysed by enoyl-[acyl-carrier protein] reductase I: fabI-2.

Modules complete in this genome:
- beta-Oxidation, acyl-CoA synthesis (M00086)
- Fatty acid biosynthesis, elongation (M00083)
- beta-Oxidation (M00087)
